Porphyrin and chlorophyll metabolism in Pseudothermotoga thermarum DSM 5069
Subsystem of KBase model GCF_000217815.1, a genome-scale metabolic model of Pseudothermotoga thermarum DSM 5069. It holds 22 reactions and 9 genes.
The model file names no subsystems; reactions are grouped by the subsystem or pathway that their identifiers have in BiGG, VMH, KEGG or MetaCyc, so a group may be only a fragment of its pathway.

- ATP + H+ + Cob(I)yrinate diamide <=> Triphosphate + Adenosyl cobyrinate diamide in the cytosol. ATP:cob(I)yrinic acid-a,c-diamide Cobeta-adenosyltransferase (EC 2.5.1.17), encoded by THETH_RS08705. KEGG R05220.
- ATP + H+ + Cobinamide <=> Triphosphate + Adenosyl cobinamide in the cytosol. ATP:cobinamide Cobeta-adenosyltransferase (EC 2.5.1.17), encoded by THETH_RS08705. KEGG R07268.
- ATP + Adenosyl cobinamide <=> ADP + H+ + Adenosyl cobinamide phosphate in the cytosol. Adenosyl cobinamide kinase (EC 2.7.1.156), encoded by THETH_RS08720. KEGG R05221.
- ATP + (R)-1-Aminopropan-2-yl phosphate + Adenosylcobyric acid <=> ADP + Phosphate + H+ + Adenosyl cobinamide phosphate in the cytosol. adenosylcobyric acid:(R)-1-aminopropan-2-yl phosphate ligase (EC 6.3.1.10), encoded by THETH_RS08695. KEGG R06529.
- GTP + Adenosyl cobinamide phosphate <=> PPi + H+ + Adenosylcobinamide-GDP in the cytosol. Adenosyl cobinamide phosphate guanyltransferase (EC 2.7.7.62), encoded by THETH_RS08720. KEGG R05222.
- alpha-Ribazole + Adenosylcobinamide-GDP <=> H+ + GMP + Calomide in the cytosol. Adenosylcobalamin 5'-phosphate synthase (EC 2.7.8.26), encoded by THETH_RS08730. KEGG R05223.
- GTP + Adenosyl cobinamide <=> GDP + H+ + Adenosyl cobinamide phosphate in the cytosol. rxn04413 (EC 2.7.1.156), encoded by THETH_RS08720. KEGG R06558.
- ATP + 1-Aminopropan-2-ol + Adenosylcobyric acid <=> ADP + Phosphate + H+ + Adenosyl cobinamide in the cytosol. adenosylcobyric acid:(R)-1-aminopropan-2-ol ligase (ADP-forming) (EC 6.3.1.10), encoded by THETH_RS08695. KEGG R07302.
- 4 H2O + 4 ATP + 4 L-Glutamine + Adenosyl cobyrinate diamide <=> 4 ADP + 4 Phosphate + 4 L-Glutamate + 4 H+ + Adenosylcobyric acid in the cytosol. adenosylcobyric acid synthase (glutamine-hydrolysing) (EC 6.3.5.10), encoded by THETH_RS08690. KEGG R05225.
- ATP + L-Glutamate + tRNA-Glu => PPi + AMP + H+ + L-Glutamyl-tRNA-Glu in the cytosol. L-Glutamate:tRNA(Glu) ligase (AMP-forming) (EC 6.1.1.17, 6.1.1.24), encoded by THETH_RS03060 and THETH_RS00450. KEGG R05578.
- H+ + L-Threonine phosphate => CO2 + (R)-1-Aminopropan-2-yl phosphate in the cytosol. L-threonine-O-3-phosphate carboxy-lyase (EC 4.1.1.81), encoded by THETH_RS08700. KEGG R06530.
- Nicotinate ribonucleotide + Dimethylbenzimidazole <=> H+ + Niacin + alpha-Ribazole 5'-phosphate in the cytosol. Nicotinate-nucleotide:dimethylbenzimidazole phospho-D-ribosyltransferase (EC 2.4.2.21), encoded by THETH_RS08715. KEGG R04148.
- H2O + alpha-Ribazole 5'-phosphate => Phosphate + alpha-Ribazole in the cytosol. alpha-ribazole 5-phosphate phosphatase (EC 3.1.3.73), no gene assigned. KEGG R04594.
- Protoporphyrin + Fe2+ => Heme + 2 H+ in the cytosol. protoheme ferro-lyase (protoporphyrin-forming) (EC 4.99.1.1), no gene assigned. KEGG R00310.
- 2 5-Aminolevulinate => 2 H2O + H+ + Porphobilinogen in the cytosol. 5-aminolevulinate hydro-lyase (adding 5-aminolevulinate and cyclizing; porphobilinogen-forming) (EC 4.2.1.24), no gene assigned. KEGG R00036.
- H2O + 4 Porphobilinogen => 4 NH3 + Hydroxymethylbilane in the cytosol. porphobilinogen:(4-[2-carboxyethyl]-3-[carboxymethyl]pyrrol-2-yl)methyltransferase (hydrolysing) (EC 2.5.1.61, 4.3.1.8), no gene assigned. KEGG R00084.
- Hydroxymethylbilane => H2O + UroporphyrinogenIII in the cytosol. Hydroxymethylbilane hydro-lyase(cyclizing) (EC 4.2.1.75), no gene assigned. KEGG R03165.
- 4 H+ + UroporphyrinogenIII => 4 CO2 + CoproporphyrinogenIII in the cytosol. Uroporphyrinogen-III carboxy-lyase (EC 4.1.1.37), no gene assigned. KEGG R03197.
- O2 + 2 H+ + CoproporphyrinogenIII => 2 H2O + 2 CO2 + ProtoporphyrinogenIX in the cytosol. Coproporphyrinogen:oxygen oxidoreductase(decarboxylating) (EC 1.3.3.3), no gene assigned. KEGG R03220.
- 2 S-Adenosyl-L-methionine + UroporphyrinogenIII => 2 S-Adenosyl-homocysteine + H+ + Precorrin 2 in the cytosol. S-Adenosyl-L-methionine:uroporphyrin-III C-methyltransferase (EC 2.1.1.107), no gene assigned. KEGG R03194.
- NAD + Precorrin 2 => NADH + 2 H+ + Sirohydrochlorin in the cytosol. S-Adenosyl-L-methionine:uroporphyrin-III C-methyltransferase (EC 1.3.1.76), no gene assigned. KEGG R03947.
- Sirohydrochlorin + Fe2+ => 2 H+ + Siroheme in the cytosol. S-Adenosyl-L-methionine:uroporphyrin-III C-methyltransferase (EC 4.99.1.4), no gene assigned. KEGG R02864.

Genes: THETH_RS08695, THETH_RS08705, THETH_RS03060, THETH_RS00450, THETH_RS08700, THETH_RS08720, THETH_RS08690, THETH_RS08730, THETH_RS08715